One subsystem of 525368.3 (emmamglass/ProbioticsAndWomensHealth), a genome-scale metabolic model of Mycobacterium parascrofulaceum ATCC BAA-614: 15 reactions and 36 genes.
The model file names no subsystems; reactions are grouped by the subsystem or pathway that their identifiers have in BiGG, VMH, KEGG or MetaCyc, so a group may be only a fragment of its pathway.
Gene identifiers with a prefix, such as myn:MyAD_13535, appear to be sequence matches in KEGG and can belong to other species.

- Imidazole acetaldehyde + H2O + NAD <-> 4-Imidazoleacetate + NADH + 2 H+ in the cytosol. Imidazole acetaldehyde:NAD+ oxidoreductase (EC 1.2.1.3), encoded by myn:MyAD_13535 or mft:XA26_02710 or mshg:MSG_00310 or myo:OEM_08170 or mid:MIP_00227 or mia:OCU_17300 or mgro:FZ046_10785 or mir:OCQ_12480 or mav:MAV_1275 or mia:OCU_48610 or myo:OEM_06140 or sld:T261_0279 or myo:OEM_50510 or mpa:MAP_1658.
- 4-Imidazolone-5-propanoate + H2O -> N-Formimino-L-glutamate in the cytosol. 4-imidazolone-5-propanoate amidohydrolase (EC 3.5.2.7), encoded by mix:AB663_003317 or dfc:DFI_08940.
- H2O + N-Formimino-L-glutamate <-> N-Formyl-L-glutamate + NH3 in the cytosol. N-Formimino-L-glutamate iminohydrolase (EC 3.5.3.13), encoded by mno:Mnod_1040.
- 3-Methylhistamine + H2O + O2 -> Methylimidazoleacetaldehyde + NH3 + H2O2 in the cytosol. N-Methylhistamine:Oxygen Oxidoreductase (Deaminating) (Copper-Containing) (EC 1.4.3.4), encoded by mit:OCO_39080 or mia:OCU_11590.
- ATP + PRPP -> PPi + H+ + Phosphoribosyl-ATP in the cytosol. Phosphoribosyladenosine Triphosphate:Pyrophosphate Phosphoribosyltransferase (EC 2.4.2.17), encoded by mpa:MAP_1846c.
- Phosphoribosyl-ATP + H2O -> PPi + 2 H+ + Phosphoribosyl-AMP in the cytosol. Phosphoribosyl-Atp Pyrophosphatase (EC 3.6.1.31), encoded by mmm:W7S_11540 or vff:VITFI_CDS0187.
- Phosphoribosyl-AMP + H2O <-> phosphoribosylformiminoaicar-phosphate in the cytosol. 1-(5-phospho-D-ribosyl)-AMP 1,6-hydrolase (EC 3.5.4.19), encoded by mshg:MSG_02263 or vff:VITFI_CDS0187.
- phosphoribosylformiminoaicar-phosphate <-> phosphoribulosylformimino-AICAR-phosphate in the cytosol. 1-(5-Phosphoribosyl)-5-[(5-Phosphoribosylamino)Methylideneamino]Imidazole-4-Carboxamide Ketol-Isomerase (EC 5.3.1.16), encoded by fgi:OP10G_4355.
- L-Glutamine + phosphoribulosylformimino-AICAR-phosphate -> L-Glutamate + H+ + D-erythro-imidazol-glycerol-phosphate + AICAR in the cytosol. GLUTAMIDOTRANS-RXN (EC 2.4.2.-, 4.1.3.-, 4.3.2.10), encoded by mit:OCO_30230 or mia:OCU_30170.
- L-Glutamate + imidazole acetol-phosphate <-> 2-Oxoglutarate + L-histidinol-phosphate in the cytosol. 5-Amino-2-oxopentanoate:2-oxoglutarate aminotransferase (EC 2.6.1.9), encoded by mmm:W7S_01250 or mchi:AN480_15770 or mir:OCQ_21050.
- L-histidinol-phosphate + H2O -> L-Histidinol + Phosphate in the cytosol. HISTIDPHOS-RXN (EC 3.1.3.15), encoded by mfj:MFLOJ_19830 or pary:A4V02_02875.
- NAD + L-Histidinol <-> NADH + H+ + L-Histidinal in the cytosol. Histidinol dehydrogenase (EC 1.1.1.23), encoded by mmal:CKJ54_13875.
- L-Histidinal + H2O + NAD <-> NADH + 2 H+ + L-Histidine in the cytosol. Histidinal dehydrogenase (EC 1.1.1.23), encoded by mmal:CKJ54_13875.
- L-Histidine + 3 S-Adenosyl-L-methionine <-> Hercynine + 3 S-Adenosyl-homocysteine + 3 H+ in the cytosol. S-adenosyl-L-methionine:L-histidine Nalpha-methyltransferase (EC 2.1.1.44), encoded by myo:OEM_03670 or alo:CRK56189 or scl:sce7073.
- D-erythro-imidazol-glycerol-phosphate -> imidazole acetol-phosphate + H2O in the cytosol. D-erythro-1-(Imidazol-4-yl)glycerol 3-phosphate hydro-lyase (EC 4.2.1.19), encoded by mlp:MLM_2551.

Genes: myo:OEM_03670, alo:CRK56189, scl:sce7073, myn:MyAD_13535, mft:XA26_02710, mshg:MSG_00310, myo:OEM_08170, mid:MIP_00227, mia:OCU_17300, mgro:FZ046_10785, mir:OCQ_12480, mav:MAV_1275, mia:OCU_48610, myo:OEM_06140, sld:T261_0279, myo:OEM_50510, mpa:MAP_1658, mshg:MSG_02263, vff:VITFI_CDS0187, mfj:MFLOJ_19830, pary:A4V02_02875, mix:AB663_003317, dfc:DFI_08940, mmm:W7S_11540, mit:OCO_39080, mia:OCU_11590, mlp:MLM_2551, mmm:W7S_01250, mchi:AN480_15770, mir:OCQ_21050, fgi:OP10G_4355, mmal:CKJ54_13875, mit:OCO_30230, mia:OCU_30170, mpa:MAP_1846c, mno:Mnod_1040

Subsystem: Histidine metabolism